Tetrahydrobiopterin metabolism in Escherichia coli OK1180
Subsystem of AGORA2 Escherichia coli OK1180, a genome-scale metabolic model of Escherichia coli OK1180, version 2.01. It holds 3 reactions and 2 genes.

1. 6, 7-Dihydropteridine Reductase (DHPR), EC 1.5.1.34
   6,7-dihydrobiopterin + H+ + NADH => NAD+ + 5,6,7,8-tetrahydrobiopterin  (cytosol)
   Genes: ECOK1180_RS19660

2. GTP Cyclohydrolase I (GTPCI), EC 3.5.4.16
   GTP + H2O => 7,8-dihydroneopterin 3-triphosphate(4-) + Formate + H+  (cytosol)
   Genes: 670904.4.4178_1.peg

3. NADPH:6, 7-Dihydropteridine Oxidoreductase Ec:1.5.1.34 (r0398)
   6,7-dihydrobiopterin + H+ + NADPH => NADP+ + 5,6,7,8-tetrahydrobiopterin  (cytosol)
   Genes: ECOK1180_RS19660